Nucleotide metabolism - Leuconostoc koreense
KEGG pathway lkn01232
Organism: Leuconostoc koreense (Prokaryotes > Bacteria > Bacilli > Leuconostoc)
The steps and any description are KEGG's general ones. This genome's genes are matched to them by orthology.
Only part of this genome's gene assignments is listed here.
Class: Pathway map

Adenine ribonucleotide biosynthesis, IMP => ADP,ATP (module M00049, complete in this genome):
(1) IMP => N6-(1,2-Dicarboxyethyl)-AMP. GTP + IMP + L-Aspartate <=> GDP + Orthophosphate + N6-(1,2-Dicarboxyethyl)-AMP (R01135, EC 6.3.4.4). Catalysed by adenylosuccinate synthase: FGL74_02045.
(2) N6-(1,2-Dicarboxyethyl)-AMP => AMP. N6-(1,2-Dicarboxyethyl)-AMP <=> Fumarate + AMP (R01083, EC 4.3.2.2). Catalysed by adenylosuccinate lyase: purB (FGL74_01810).
(3) AMP <=> ADP. ATP + AMP <=> 2 ADP (R00127, EC 2.7.4.3). Catalysed by adenylate kinase: FGL74_05540.
(4) ADP <=> ATP. Reaction R00331.

Deoxyribonucleotide biosynthesis, ADP/GDP/CDP/UDP => dATP/dGTP/dCTP/dUTP (module M00053, partly present):
(1) ADP => dADP. dADP + Thioredoxin disulfide + H2O <=> Thioredoxin + ADP (R02017, EC 1.17.4.1). Catalysed by ribonucleoside-diphosphate reductase alpha chain: nrdE (FGL74_05720); ribonucleoside-diphosphate reductase beta chain: nrdF (FGL74_05730).
(2) dADP <=> dATP. Reaction R01137.
(3) New starting compound: GDP => dGDP. dGDP + Thioredoxin disulfide + H2O <=> GDP + Thioredoxin (R02019, EC 1.17.4.1). Catalysed by ribonucleoside-diphosphate reductase alpha chain: nrdE; ribonucleoside-diphosphate reductase beta chain: nrdF.
(4) dGDP <=> dGTP. Reaction R01857.
(5) New starting compound: CDP => dCDP. dCDP + Thioredoxin disulfide + H2O <=> Thioredoxin + CDP (R02024, EC 1.17.4.1). Catalysed by ribonucleoside-diphosphate reductase alpha chain: nrdE; ribonucleoside-diphosphate reductase beta chain: nrdF.
(6) dCDP <=> dCTP. Reaction R02326.
(7) New starting compound: UDP <=> dUDP. dUDP + Thioredoxin disulfide + H2O <=> Thioredoxin + UDP (R02018, EC 1.17.4.1). Catalysed by ribonucleoside-diphosphate reductase alpha chain: nrdE; ribonucleoside-diphosphate reductase beta chain: nrdF.
(8) dUDP <=> dUTP. Reaction R02331.

Guanine ribonucleotide biosynthesis, IMP => GDP,GTP (module M00050, partly present):
(1) IMP => Xanthosine 5'-phosphate. IMP + NAD+ + H2O <=> Xanthosine 5'-phosphate + NADH + H+ (R01130, EC 1.1.1.205). Catalysed by IMP dehydrogenase: FGL74_07705.
(2) Xanthosine 5'-phosphate => GMP. ATP + Xanthosine 5'-phosphate + Ammonia <=> AMP + Diphosphate + GMP (R01230, EC 6.3.5.2). Catalysed by GMP synthase (glutamine-hydrolysing): guaA (FGL74_07715). Alternatively: ATP + Xanthosine 5'-phosphate + L-Glutamine + H2O <=> AMP + Diphosphate + GMP + L-Glutamate (R01231, EC 6.3.5.2). Catalysed by GMP synthase (glutamine-hydrolysing): guaA.
(3) GMP <=> GDP. Reaction R00332.
(4) GDP <=> GTP. Reaction R00330.

Further reactions:
dTMP => dTDP. ATP + dTMP <=> ADP + dTDP (R02094, EC 2.7.4.9). Catalysed by dTMP kinase: FGL74_05855.
Adenine => Hypoxanthine. Adenine + H2O <=> Hypoxanthine + Ammonia (R01244, EC 3.5.4.2). Catalysed by adenine deaminase: ade (FGL74_07950); adenine deaminase: add (FGL74_08540).
Hypoxanthine => IMP. IMP + Diphosphate <=> Hypoxanthine + 5-Phospho-alpha-D-ribose 1-diphosphate (R01132, EC 2.4.2.8). Catalysed by hypoxanthine phosphoribosyltransferase: hpt (FGL74_01805), hpt (FGL74_06530).
Guanine => GMP. GMP + Diphosphate <=> Guanine + 5-Phospho-alpha-D-ribose 1-diphosphate (R01229, EC 2.4.2.22, 2.4.2.8). Catalysed by hypoxanthine phosphoribosyltransferase: hpt; xanthine phosphoribosyltransferase: FGL74_04555.
Uracil => UMP. UMP + Diphosphate <=> Uracil + 5-Phospho-alpha-D-ribose 1-diphosphate (R00966, EC 2.4.2.9). Catalysed by pyrimidine operon attenuation protein / uracil phosphoribosyltransferase: pyrR (FGL74_01720).
dCMP => dUMP. dCMP + H2O <=> dUMP + Ammonia (R01663, EC 3.5.4.12). Catalysed by dCMP deaminase: FGL74_06805.
dUMP => dUDP. ATP + dUMP <=> ADP + dUDP (R02098, EC 2.7.4.9). Catalysed by dTMP kinase: FGL74_05855.
Xanthine => Xanthosine 5'-phosphate. Xanthosine 5'-phosphate + Diphosphate <=> Xanthine + 5-Phospho-alpha-D-ribose 1-diphosphate (R02142, EC 2.4.2.22, 2.4.2.8). Catalysed by hypoxanthine phosphoribosyltransferase: hpt; xanthine phosphoribosyltransferase: FGL74_04555.
ATP => dATP. ATP + Formate <=> dATP + CO2 + H2O (R11634, EC 1.1.98.6). Catalysed by ribonucleoside-triphosphate reductase (formate): nrdD (FGL74_02520).
GTP => dGTP. GTP + Formate <=> dGTP + CO2 + H2O (R11633, EC 1.1.98.6). Catalysed by ribonucleoside-triphosphate reductase (formate): nrdD.
UTP => dUTP. UTP + Formate <=> dUTP + CO2 + H2O (R11635, EC 1.1.98.6). Catalysed by ribonucleoside-triphosphate reductase (formate): nrdD.
CTP => dCTP. CTP + Formate <=> dCTP + CO2 + H2O (R11636, EC 1.1.98.6). Catalysed by ribonucleoside-triphosphate reductase (formate): nrdD.
dAMP <=> dADP. ATP + dAMP <=> ADP + dADP (R01547, EC 2.7.4.3). Catalysed by adenylate kinase: FGL74_05540.

Modules complete in this genome:
Adenine ribonucleotide biosynthesis, IMP => ADP,ATP (M00049)
Pyrimidine deoxyribonucleotide biosynthesis, UDP => dTTP (M00938)
